Lactobacillus jensenii SJ-7A-US (Tjmoutinho/Lactobacillus): Reactions with no subsystem (part 2 of 2)
Organism: Lactobacillus jensenii
236 reactions and 165 genes.

113. D-glucose-6-phosphate aldose-ketose-isomerase (rxn00558_c), EC 5.3.1.9
   D-glucose-6-phosphate ⇌ D-fructose-6-phosphate  (cytosol)
   Genes: 575607_._3_._peg_._723

114. Maltodextrin glucosidase (maltoheptaose) (rxn08936_c)
   H2O + Maltoheptaose ⇌ D-Glucose + Maltohexaose  (cytosol)
   Genes: 575607_._3_._peg_._1356

115. RNA transcription (rxn13784_c)
   → RNA transcription  (cytosol)
   Genes: 575607_._3_._peg_._1056 and 575607_._3_._peg_._1057 and 575607_._3_._peg_._1296 and 575607_._3_._peg_._489 and 575607_._3_._peg_._65 and 575607_._3_._peg_._950 and 575607_._3_._peg_._951 and 575607_._3_._peg_._97 and 575607_._3_._peg_._984

116. CDP-diacylglycerol synthetase (n-C12:0) (rxn08306_c), EC 2.7.7.41
   CTP + 1,2-didodecanoyl-sn-glycerol 3-phosphate ⇌ PPi + H+ + CDP-1,2-didodecanoylglycerol  (cytosol)
   Genes: 575607_._3_._peg_._70

117. alpha-D-Hexose 1-phosphate 1,6-phosphomutase (rxn02379_c), EC 5.4.2.2
   alpha-D-Hexose 1-phosphate ⇌ alpha-D-Hexose 6-phosphate  (cytosol)
   Genes: 575607_._3_._peg_._1359

118. aminopeptidase (rxn12643_c), EC 3.4.13.18
   H2O + Ala-Leu → L-Alanine + L-Leucine  (cytosol)
   Genes: 575607_._3_._peg_._387 or 575607_._3_._peg_._132

119. isotetradecanoyl-lipoteichoic acid synthesis (n=24), linked, unsubstituted (rxn10294_c), EC 2.7.8.12
   24 CDPglycerol + Diglucosyl-1,2 diisotetradecanoylglycerol ⇌ 24 CMP + 24 H+ + Isotetradecanoyllipoteichoic acid (n=24), linked, unsubstituted  (cytosol)
   Genes: 575607_._3_._peg_._1472

120. isotetradecanoyl-lipoteichoic acid synthesis (n=24), unlinked, D-alanine substituted (rxn10321_c)
   24 ATP + 24 D-Alanine + Isotetradecanoyllipoteichoic acid (n=24), linked, unsubstituted → 24 PPi + 24 AMP + 48 H+ + Isotetradecanoyllipoteichoic acid (n=24), linked, D-alanine substituted  (cytosol)
   Genes: 575607_._3_._peg_._1256

121. isotetradecanoyl-lipoteichoic acid synthesis (n=24), linked, glucose substituted (rxn10303_c), EC 2.4.1.52
   24 UDP-glucose + Isotetradecanoyllipoteichoic acid (n=24), linked, unsubstituted ⇌ 24 UDP + Isotetradecanoyllipoteichoic acid (n=24), linked, glucose substituted  (cytosol)
   Genes: 575607_._3_._peg_._1469

122. Secondary_alcohol:NAD+ oxidoreductase (rxn05872_c), EC 1.1.1.1
   NAD + Secondary alcohol ⇌ NADH + H+ + Ketone  (cytosol)
   Genes: 575607_._3_._peg_._1581 or 575607_._3_._peg_._529

123. Protein biosynthesis (rxn13782_c)
   → Protein biosynthesis  (cytosol)
   Genes: (575607_._3_._peg_._1012 or 575607_._3_._peg_._1557) and 575607_._3_._peg_._1006 and 575607_._3_._peg_._1007 and 575607_._3_._peg_._1016 and 575607_._3_._peg_._1019 and 575607_._3_._peg_._111 and 575607_._3_._peg_._118 and 575607_._3_._peg_._1244 and 575607_._3_._peg_._1297 and 575607_._3_._peg_._1304 and 575607_._3_._peg_._1306 and 575607_._3_._peg_._1308 and 575607_._3_._peg_._133 and 575607_._3_._peg_._134 and 575607_._3_._peg_._1417 and 575607_._3_._peg_._1452 and 575607_._3_._peg_._1453 and 575607_._3_._peg_._1454 and 575607_._3_._peg_._1561 and 575607_._3_._peg_._1562 and 575607_._3_._peg_._1582 and 575607_._3_._peg_._1583 and 575607_._3_._peg_._1585 and 575607_._3_._peg_._1616 and 575607_._3_._peg_._454 and 575607_._3_._peg_._472 and 575607_._3_._peg_._473 and 575607_._3_._peg_._479 and 575607_._3_._peg_._486 and 575607_._3_._peg_._487 and 575607_._3_._peg_._513 and 575607_._3_._peg_._565 and 575607_._3_._peg_._591 and 575607_._3_._peg_._592 and 575607_._3_._peg_._618 and 575607_._3_._peg_._641 and 575607_._3_._peg_._646 and 575607_._3_._peg_._75 and 575607_._3_._peg_._855 and 575607_._3_._peg_._86 and 575607_._3_._peg_._865 and 575607_._3_._peg_._869 and 575607_._3_._peg_._89 and 575607_._3_._peg_._921 and 575607_._3_._peg_._932 and 575607_._3_._peg_._936 and 575607_._3_._peg_._953 and 575607_._3_._peg_._954 and 575607_._3_._peg_._957 and 575607_._3_._peg_._958 and 575607_._3_._peg_._959 and 575607_._3_._peg_._960 and 575607_._3_._peg_._961 and 575607_._3_._peg_._962 and 575607_._3_._peg_._963 and 575607_._3_._peg_._964 and 575607_._3_._peg_._965 and 575607_._3_._peg_._966 and 575607_._3_._peg_._967 and 575607_._3_._peg_._968 and 575607_._3_._peg_._969 and 575607_._3_._peg_._970 and 575607_._3_._peg_._971 and 575607_._3_._peg_._972 and 575607_._3_._peg_._973 and 575607_._3_._peg_._974 and 575607_._3_._peg_._975 and 575607_._3_._peg_._976 and 575607_._3_._peg_._977 and 575607_._3_._peg_._981 and 575607_._3_._peg_._982 and 575607_._3_._peg_._983 and 575607_._3_._peg_._985 and 575607_._3_._peg_._990 and 575607_._3_._peg_._991

124. CDP-diacylglycerol synthetase (n-C16:1) (rxn08310_c), EC 2.7.7.41
   CTP + 1,2-dihexadec-9-enoyl-sn-glycerol 3-phosphate ⇌ PPi + H+ + CDP-1,2-dihexadec-9-enoylglycerol  (cytosol)
   Genes: 575607_._3_._peg_._70

125. anteisopentadecanoyl-phosphatidate cytidylyltransferase (rxn10224_c), EC 2.7.7.41
   CTP + 1,2-dianteisopentadecanoyl-sn-glycerol 3-phosphate ⇌ PPi + H+ + CDP-1,2-dianteisopentadecanoylglycerol  (cytosol)
   Genes: 575607_._3_._peg_._70

126. Maltodextrin glucosidase (dextrin) (rxn09989_c)
   5 H2O + Dextrin → 6 D-Glucose  (cytosol)
   Genes: 575607_._3_._peg_._1356

127. UDPglucosamine 4-epimerase (rxn02737_c), EC 5.1.3.16
   UDP-glucosamine ⇌ UDP-galactosamine  (cytosol)
   Genes: 575607_._3_._peg_._1254 or 575607_._3_._peg_._370

128. Arbutin 6-phosphate glucohydrolase (rxn08025_c), EC 3.2.1.86
   H2O + Arbutin-6P ⇌ D-glucose-6-phosphate + Quinol  (cytosol)
   Genes: 575607_._3_._peg_._1137 or 575607_._3_._peg_._1317 or 575607_._3_._peg_._31 or 575607_._3_._peg_._818

129. O-Acylcarnitine acylhydrolase (rxn06062_c), EC 3.1.1.28
   H2O + O-Acylcarnitine ⇌ Carboxylic acid + H+ + Carnitine  (cytosol)
   Genes: 575607_._3_._peg_._353

130. 6-phospho-beta-glucosidase (rxn09992_c)
   H2O + Salicin-6P → D-glucose-6-phosphate + Saligenin  (cytosol)
   Genes: 575607_._3_._peg_._1137 or 575607_._3_._peg_._1317 or 575607_._3_._peg_._31 or 575607_._3_._peg_._818

131. citrate oxaloacetate-lyase (forming acetate from the pro-S carboxymethyl group of citrate) (rxn00265_c), EC 4.1.3.6
   Citrate ⇌ Acetate + Oxaloacetate  (cytosol)
   Genes: 575607_._3_._peg_._2 or 575607_._3_._peg_._1 or 575607_._3_._peg_._3

132. ATP:erythritol 4-phosphotransferase (rxn01754_c), EC 2.7.1.27
   ATP + Phycite ⇌ ADP + D-Erythritol 4-phosphate  (cytosol)
   Genes: 575607_._3_._peg_._1353

133. rxn04132 (rxn04132_c)
   H2O + 5-Hydroxyisourate → CO2 + H+ + (R)-Allantoin  (cytosol)

134. L-Lactate dehydrogenase (menaquinone) (rxn08793_c), EC 1.1.2.3
   L-Lactate + Menaquinone 8 → Pyruvate + Menaquinol 8  (cytosol)
   Genes: 575607_._3_._peg_._7

135. anteisopentadecanoyl-lipoteichoic acid synthesis (n=24), linked, unsubstituted (rxn10296_c), EC 2.7.8.12
   24 CDPglycerol + Diglucosyl-1,2 dianteisopentadecanoylglycerol ⇌ 24 CMP + 24 H+ + Anteisopentadecanoyllipoteichoic acid (n=24), linked, unsubstituted  (cytosol)
   Genes: 575607_._3_._peg_._1472

136. anteisopentadecanoyl-lipoteichoic acid synthesis (n=24), linked, glucose substituted (rxn10305_c), EC 2.4.1.52
   24 UDP-glucose + Anteisopentadecanoyllipoteichoic acid (n=24), linked, unsubstituted ⇌ 24 UDP + Anteisopentadecanoyllipoteichoic acid (n=24), linked, glucose substituted  (cytosol)
   Genes: 575607_._3_._peg_._1469

137. anteisopentadecanoyl-lipoteichoic acid synthesis (n=24), unlinked, D-alanine substituted (rxn10323_c)
   24 ATP + 24 D-Alanine + Anteisopentadecanoyllipoteichoic acid (n=24), linked, unsubstituted → 24 PPi + 24 AMP + 47 H+ + Anteisopentadecanoyllipoteichoic acid (n=24), linked, D-alanine substituted  (cytosol)
   Genes: 575607_._3_._peg_._1256

138. ATP:protein-L-histidine N(pi)-phosphotransferase (rxn06197_c), EC 2.7.13.1
   ATP + Protein histidine ⇌ ADP + H+ + Protein N-pros-phosphohistidine  (cytosol)
   Genes: 575607_._3_._peg_._272

139. CDP-diacylglycerol synthetase (n-C18:1) (rxn08312_c), EC 2.7.7.41
   CTP + 1,2-dioctadec-11-enoyl-sn-glycerol 3-phosphate ⇌ PPi + H+ + CDP-1,2-dioctadec-11-enoylglycerol  (cytosol)
   Genes: 575607_._3_._peg_._70

140. rxn06750 (rxn06750_c), EC 2.4.99.8
   CMP-N-acetylneuraminate + GM2 ⇌ CMP + H+ + GD2  (cytosol)
   Genes: 575607_._3_._peg_._125

141. CDP-diacylglycerol synthetase (n-C16:0) (rxn08309_c), EC 2.7.7.41
   CTP + 1,2-dihexadecanoyl-sn-glycerol 3-phosphate ⇌ PPi + H+ + CDP-1,2-dihexadecanoylglycerol  (cytosol)
   Genes: 575607_._3_._peg_._70

142. Glycolate oxidase (rxn08655_c)
   Glycolate + Ubiquinone-8 ⇌ Glyoxalate + Ubiquinol-8  (cytosol)
   Genes: 575607_._3_._peg_._885

143. [Protein]-L-serine epimerase (rxn06870_c), EC 5.1.1.16
   Protein serine ⇌ [Protein]-D-serine  (cytosol)
   Genes: 575607_._3_._peg_._1410

144. ADP:D-ribose-5-phosphate adenylyltransferase (rxn00773_c), EC 2.7.7.35
   ADP + ribose-5-phosphate ⇌ Phosphate + ADPribose  (cytosol)
   Genes: 575607_._3_._peg_._1473

145. isopentadecanoyl-lipoteichoic acid synthesis (n=24), linked, unsubstituted (rxn10295_c), EC 2.7.8.12
   24 CDPglycerol + Diglucosyl-1,2 diisopentadecanoylglycerol ⇌ 24 CMP + 24 H+ + Isopentadecanoyllipoteichoic acid (n=24), linked, unsubstituted  (cytosol)
   Genes: 575607_._3_._peg_._1472

146. isopentadecanoyl-lipoteichoic acid synthesis (n=24), linked, glucose substituted (rxn10304_c), EC 2.4.1.52
   24 UDP-glucose + Isopentadecanoyllipoteichoic acid (n=24), linked, unsubstituted ⇌ 24 UDP + Isopentadecanoyllipoteichoic acid (n=24), linked, glucose substituted  (cytosol)
   Genes: 575607_._3_._peg_._1469

147. isopentadecanoyl-lipoteichoic acid synthesis (n=24), unlinked, D-alanine substituted (rxn10322_c)
   24 ATP + 24 D-Alanine + Isopentadecanoyllipoteichoic acid (n=24), linked, unsubstituted → 24 PPi + 24 AMP + 48 H+ + Isopentadecanoyllipoteichoic acid (n=24), linked, D-alanine substituted  (cytosol)
   Genes: 575607_._3_._peg_._1256

148. CMP-N-acetylneuraminate:alpha-N-acetylneuraminyl-2,3-beta-D-galactoside alpha-2,8-N-acetylneuraminyltransferase (rxn06728_c), EC 2.4.99.8
   CMP-N-acetylneuraminate + alpha-N-Acetylneuraminyl-2,3-beta-D-galactosyl-R ⇌ CMP + H+ + alpha-N-Acetylneuraminyl-2,8-alpha-N-acetylneuraminyl-2,3-beta-D- galactosyl-R  (cytosol)
   Genes: 575607_._3_._peg_._125

149. Lysolecithin 2,3-acylmutase (rxn02391_c), EC 5.4.1.1
   3-Lysolecithin ⇌ 2-Lysolecithin  (cytosol)
   Genes: 575607_._3_._peg_._293

150. isopentadecanoyl-phosphatidate cytidylyltransferase (rxn10223_c), EC 2.7.7.41
   CTP + 1,2-diisopentadecanoyl-sn-glycerol 3-phosphate ⇌ PPi + H+ + CDP-1,2-diisopentadecanoylglycerol  (cytosol)
   Genes: 575607_._3_._peg_._70

151. 3-Hydroxy-2-methylpropanoate:NAD+ oxidoreductase (rxn01480_c), EC 1.1.1.31
   NAD + 3-Hydroxyisobutyrate ⇌ NADH + H+ + 3-Oxo-2-methylpropanoate  (cytosol)
   Genes: 575607_._3_._peg_._1382

152. Glycolate oxidase (rxn08656_c)
   Glycolate + Menaquinone 8 → Glyoxalate + Menaquinol 8  (cytosol)
   Genes: 575607_._3_._peg_._885

153. 6-phospho-beta-D-glucosyl-(1->4)-D-glucose 6-phosphoglucohydrolase (rxn00608_c), EC 3.2.1.86
   H2O + cellobiose 6-phoshate → D-Glucose + D-glucose-6-phosphate  (cytosol)
   Genes: (575607_._3_._peg_._1137 or 575607_._3_._peg_._1317 or 575607_._3_._peg_._31 or 575607_._3_._peg_._818) or (575607_._3_._peg_._1137 or 575607_._3_._peg_._1317 or 575607_._3_._peg_._31 or 575607_._3_._peg_._818)

154. myristoyl-lipoteichoic acid synthesis (n=24), linked, unsubstituted (rxn10290_c), EC 2.7.8.12
   24 CDPglycerol + Diglucosyl-1,2 dimyristoylglycerol ⇌ 24 CMP + 24 H+ + Myristoyllipoteichoic acid (n=24), linked, unsubstituted  (cytosol)
   Genes: 575607_._3_._peg_._1472

155. myristoyl-lipoteichoic acid synthesis (n=24), unlinked, D-alanine substituted (rxn10317_c)
   24 ATP + 24 D-Alanine + Myristoyllipoteichoic acid (n=24), linked, unsubstituted → 24 PPi + 24 AMP + 50 H+ + Myristoyllipoteichoic acid (n=24), linked, D-alanine substituted  (cytosol)
   Genes: 575607_._3_._peg_._1256

156. myristoyl-lipoteichoic acid synthesis (n=24), linked, glucose substituted (rxn10299_c), EC 2.4.1.52
   24 UDP-glucose + Myristoyllipoteichoic acid (n=24), linked, unsubstituted ⇌ 24 UDP + Myristoyllipoteichoic acid (n=24), linked, glucose substituted  (cytosol)
   Genes: 575607_._3_._peg_._1469

157. Undecaprenyl-diphospho-N-acetylmuramoyl-(N-acetylglucosamine)- (rxn03409_c), EC 6.3.1.2
   ATP + NH3 + Undecaprenyl-diphospho-N-acetylmuramoyl--N-acetylglucosamine-L-ala-D-glu-meso-2-6-diaminopimeloyl-D-ala-D-ala → ADP + Phosphate + H+ + Undecaprenyl-diphospho-N-acetylmuramoyl-(N-acetylglucosamine)-L-alanyl-D-glutaminyl-meso-2,6-diaminopimeloyl-D-alanyl-D-alanine  (cytosol)
   Genes: 575607_._3_._peg_._1548

158. CDP-glycerol:poly(glycerophosphate) glycerophosphotransferase (rxn10192_c), EC 2.7.8.12
   45 CDPglycerol + N-Acetyl-beta-D-mannosaminyl-1,4-N-acetyl-D- glucosaminyldiphosphoundecaprenol ⇌ 45 CMP + 45 H+ + Prenol-45n teichoic acid  (cytosol)
   Genes: 575607_._3_._peg_._1472 and 575607_._3_._peg_._1472

159. Poly(glycerol-phosphate) alpha-glucosyltransferase (rxn10193_c), EC 2.4.1.52
   45 UDP-glucose + Prenol-45n teichoic acid ⇌ 45 UDP + Prenol-45n teichoic acid-glucose substituted  (cytosol)
   Genes: 575607_._3_._peg_._1469

160. D-alanine-poly(phosphoribitol) ligase (rxn10191_c), EC 6.1.1.13
   45 ATP + 45 D-Alanine + Prenol-45n teichoic acid → 45 PPi + 45 AMP + 90 H+ + Prenol-45n teichoic acid-alanine substituted  (cytosol)
   Genes: 575607_._3_._peg_._1256 and 575607_._3_._peg_._1258 and 575607_._3_._peg_._1259

161. adenylate kinase (Inorganic triphosphate) (rxn10052_c)
   AMP + Triphosphate ⇌ ADP + PPi  (cytosol)
   Genes: 575607_._3_._peg_._979

162. rxn04133 (rxn04133_c)
   H2O + 5-Hydroxyisourate → CO2 + H+ + Allantoin  (cytosol)

163. palmitoyl-lipoteichoic acid synthesis (n=24), linked, unsubstituted (rxn10289_c), EC 2.7.8.12
   24 CDPglycerol + Diglucosyl-1,2 dipalmitoylglycerol ⇌ 24 CMP + 24 H+ + Palmitoyllipoteichoic acid (n=24), linked, unsubstituted  (cytosol)
   Genes: 575607_._3_._peg_._1472

164. palmitoyl-lipoteichoic acid synthesis (n=24), linked, glucose substituted (rxn10298_c), EC 2.4.1.52
   24 UDP-glucose + Palmitoyllipoteichoic acid (n=24), linked, unsubstituted ⇌ 24 UDP + Palmitoyllipoteichoic acid (n=24), linked, glucose substituted  (cytosol)
   Genes: 575607_._3_._peg_._1469

165. palmitoyl-lipoteichoic acid synthesis (n=24), unlinked, D-alanine substituted (rxn10316_c)
   24 ATP + 24 D-Alanine + Palmitoyllipoteichoic acid (n=24), linked, unsubstituted → 24 PPi + 24 AMP + 48 H+ + Palmitoyllipoteichoic acid (n=24), linked, D-alanine substituted  (cytosol)
   Genes: 575607_._3_._peg_._1256

166. hydrogen peroxide reductase (thioredoxin) (rxn09296_c), EC 1.11.1.-
   H2O2 + trdrd → 2 H2O + trdox  (cytosol)
   Genes: Thioredoxin

167. rxn06759 (rxn06759_c), EC 2.4.99.8
   CMP-N-acetylneuraminate + GM1 ⇌ CMP + H+ + GD1b  (cytosol)
   Genes: 575607_._3_._peg_._125

168. CDP-diacylglycerol synthetase (n-C14:0) (rxn08307_c), EC 2.7.7.41
   CTP + 1,2-ditetradecanoyl-sn-glycerol 3-phosphate ⇌ PPi + H+ + CDP-1,2-ditetradecanoylglycerol  (cytosol)
   Genes: 575607_._3_._peg_._70

169. Glycolate oxidase (rxn08657_c)
   Glycolate + 2-Demethylmenaquinone 8 → Glyoxalate + 2-Demethylmenaquinol 8  (cytosol)
   Genes: 575607_._3_._peg_._885

170. 2-octaprenyl-6-methoxyphenol hydroxylase (rxn12224_c)
   O2 + 2-Octaprenyl-6-methoxyphenol → H2O + 2-Octaprenyl-6-methoxy-1,4-benzoquinone  (cytosol)

171. 2-octaprenylphenol hydroxylase (rxn12225_c)
   O2 + 2 2-Octaprenylphenol → 2 2-Octaprenyl-6-hydroxyphenol  (cytosol)

172. L-Serine hydro-lyase (adding homocysteine) (rxn00953_c), EC 4.2.1.22
   L-Serine + Homocysteine → H2O + Cystathionine  (cytosol)

173. Lysophospholipase L2 (2-acylglycerophosphoethanolamine, n-C18:0) (rxn08843_c), EC 3.1.1.5
   H+ + Glycerophosphoethanolamine + ocdca → H2O + 2-Acyl-sn-glycero-3-phosphoethanolamine (n-C18:0)  (cytosol)

174. Phospholipase A1 (phosphatidylethanolamine, n-C18:0) (periplasm) (rxn09135_c), EC 3.1.1.32
   H+ + ocdca + 2-Acyl-sn-glycero-3-phosphoethanolamine (n-C18:0) → H2O + phosphatidylethanolamine dioctadecanoyl  (cytosol)

175. Lysophospholipase L1 (2-acylglycerophosphoglycerol, n-C18:0) (periplasm) (rxn08815_c), EC 3.1.1.5
   H+ + ocdca + Glycerophosphoglycerol → H2O + 1-Acyl-sn-glycero-3-phosphoglycerol octadecanoyl  (cytosol)

176. Phospholipase A2 (phosphatidylglycerol, n-C18:0) (periplasm) (rxn09163_c), EC 3.1.1.4
   H+ + ocdca + 1-Acyl-sn-glycero-3-phosphoglycerol octadecanoyl → H2O + Phosphatidylglycerol dioctadecanoyl  (cytosol)

177. stearoyl-cardiolipin synthase (rxn10336_c)
   2 Phosphatidylglycerol dioctadecanoyl → Glycerol + Stearoylcardiolipin (B. subtilis)  (cytosol)

178. TECA4S (rxn10197_c)
   H2O + 30 UDP-glucose + 30 UDP-N-acetyl-D-galactosamine → 30 UDP + 30 H+ + 30 UMP + tcam  (cytosol)

179. trans-hexaprenyltranstransferase (rxn03891_c), EC 2.5.1.-, 2.5.1.30
   Isopentenyldiphosphate + all-trans-Hexaprenyl diphosphate → PPi + H+ + all-trans-Heptaprenyl diphosphate  (cytosol)

180. rxn12008 (rxn12008_c), EC 2.5.1.-
   Isopentenyldiphosphate + all-trans-Heptaprenyl diphosphate → PPi + H+ + Farnesylfarnesylgeraniol  (cytosol)

181. (S)-2-methylbutanoyl-CoA:oxygen 2,3-oxidoreductase (rxn02268_c), EC 1.3.99.2
   2 H2O + 2 Tiglyl-CoA → O2 + 2 2-Methylbutyryl-CoA  (cytosol)

182. 2-methylbutanoyl-CoA:[acyl-carrier-protein] transferase (rxn05358_c), EC 2.3.1.0
   2-Methylbutyryl-CoA + ACP → CoA + H+ + 2-methylbutyryl-ACP  (cytosol)

183. 4-methyl-3-oxo-hexanoyl-ACP:malonyl-[acyl-carrier-protein] C-acyltransferase (decarboxylating) (rxn05359_c), EC 2.3.1.0
   Malonyl-acyl-carrierprotein- + 2-methylbutyryl-ACP → CO2 + ACP + 4-methyl-3-oxo-hexanoyl-ACP  (cytosol)

184. Fatty acid biosynthesis (n-C18:0) (rxn10954_c)
   8 H2O + 16 NADP + 7 CO2 + 7 ACP + Octadecanoyl-ACP → 16 NADPH + 15 H+ + Acetoacetyl-ACP + 7 Malonyl-acyl-carrierprotein-  (cytosol)

185. 6-methyl-octanoyl-ACP:malonyl-[acyl-carrier-protein] C-acyltransferase (decarboxylating) (rxn05367_c), EC 2.3.1.0
   Malonyl-acyl-carrierprotein- + 6-methyl-octanoyl-ACP → CO2 + ACP + 8-methyl-3-oxo-decanoyl-ACP  (cytosol)

186. 3-methylbutanoyl-CoA:[acyl-carrier-protein] transferase (rxn05383_c), EC 2.3.1.0
   Isovaleryl-CoA + ACP → CoA + H+ + isovaleryl-ACP  (cytosol)

187. 3-methylbutanoyl-ACP:malonyl-[acyl-carrier-protein] C-acyltransferase (decarboxylating) (rxn05384_c), EC 2.3.1.0
   Malonyl-acyl-carrierprotein- + isovaleryl-ACP → CO2 + ACP + 5-methyl-3-oxo-hexanoyl-ACP  (cytosol)

188. 5-methyl-3-oxo-hexanoyl-ACP:NADP+ oxidoreductase (rxn05385_c), EC 1.1.1.0
   NADPH + H+ + 5-methyl-3-oxo-hexanoyl-ACP → NADP + 5-methyl-3-hydroxy-hexanoyl-ACP  (cytosol)

189. 5-methyl-3-hydroxy-hexanoyl-ACP hydro-lyase (rxn05386_c), EC 4.2.1.0
   5-methyl-3-hydroxy-hexanoyl-ACP → H2O + 5-methyl-trans-hex-2-enoyl-ACP  (cytosol)

190. 5-methyl-trans-hex-2-enoyl-ACP:NADP+ oxidoreductase (A-specific) (rxn05387_c), EC 1.3.1.0
   NADPH + H+ + 5-methyl-trans-hex-2-enoyl-ACP → NADP + 5-methyl-hexanoyl-ACP  (cytosol)

191. 5-methyl-hexanoyl-ACP:malonyl-[acyl-carrier-protein] C-acyltransferase (decarboxylating) (rxn05388_c), EC 2.3.1.0
   Malonyl-acyl-carrierprotein- + 5-methyl-hexanoyl-ACP → CO2 + ACP + 7-methyl-3-oxo-octanoyl-ACP  (cytosol)

192. 7-methyl-3-oxo-octanoyl-ACP:NADP+ oxidoreductase (rxn05389_c), EC 1.1.1.0
   NADPH + H+ + 7-methyl-3-oxo-octanoyl-ACP → NADP + 7-methyl-3-hydroxy-octanoyl-ACP  (cytosol)

193. 7-methyl-3-hydroxy-octanoyl-ACP hydro-lyase (rxn05390_c), EC 4.2.1.0
   7-methyl-3-hydroxy-octanoyl-ACP → H2O + 7-methyl-trans-oct-2-enoyl-ACP  (cytosol)

194. 7-methyl-trans-oct-2-enoyl-ACP:NADP+ oxidoreductase (A-specific) (rxn05391_c), EC 1.3.1.0
   NADPH + H+ + 7-methyl-trans-oct-2-enoyl-ACP → NADP + 7-methyl-octanoyl-ACP  (cytosol)

195. 7-methyl-octanoyl-ACP:malonyl-[acyl-carrier-protein] C-acyltransferase (decarboxylating) (rxn05392_c), EC 2.3.1.0
   Malonyl-acyl-carrierprotein- + 7-methyl-octanoyl-ACP → CO2 + ACP + 9-methyl-3-oxo-decanoyl-ACP  (cytosol)

196. 9-methyl-3-oxo-decanoyl-ACP:NADP+ oxidoreductase (rxn05393_c), EC 1.1.1.0
   NADPH + H+ + 9-methyl-3-oxo-decanoyl-ACP → NADP + 9-methyl-3-hydroxy-decanoyl-ACP  (cytosol)

197. 9-methyl-3-hydroxy-decanoyl-ACP hydro-lyase (rxn05394_c), EC 4.2.1.0
   9-methyl-3-hydroxy-decanoyl-ACP → H2O + 9-methyl-trans-dec-2-enoyl-ACP  (cytosol)

198. 9-methyl-trans-dec-2-enoyl-ACP:NADP+ oxidoreductase (A-specific) (rxn05395_c), EC 1.3.1.0
   NADPH + H+ + 9-methyl-trans-dec-2-enoyl-ACP → NADP + 9-methyl-decanoyl-ACP  (cytosol)

199. 9-methyl-decanoyl-ACP:malonyl-[acyl-carrier-protein] C-acyltransferase (decarboxylating) (rxn05396_c), EC 2.3.1.0
   Malonyl-acyl-carrierprotein- + 9-methyl-decanoyl-ACP → CO2 + ACP + 11-methyl-3-oxo-dodecanoyl-ACP  (cytosol)

200. 11-methyl-3-oxo-dodecanoyl-ACP:NADP+ oxidoreductase (rxn05397_c), EC 1.1.1.0
   NADPH + H+ + 11-methyl-3-oxo-dodecanoyl-ACP → NADP + 11-methyl-3-hydroxy-dodecanoyl-ACP  (cytosol)

201. 11-methyl-3-hydroxy-dodecanoyl-ACP hydro-lyase (rxn05398_c), EC 4.2.1.0
   11-methyl-3-hydroxy-dodecanoyl-ACP → H2O + 11-methyl-trans-dodec-2-enoyl-ACP  (cytosol)

202. 11-methyl-trans-dodec-2-enoyl-ACP:NADP+ oxidoreductase (A-specific) (rxn05399_c), EC 1.3.1.0
   NADPH + H+ + 11-methyl-trans-dodec-2-enoyl-ACP → NADP + 11-methyl-dodecanoyl-ACP  (cytosol)

203. 11-methyl-dodecanoyl-ACP:malonyl-[acyl-carrier-protein] C-acyltransferase (decarboxylating) (rxn05400_c), EC 2.3.1.0
   Malonyl-acyl-carrierprotein- + 11-methyl-dodecanoyl-ACP → CO2 + ACP + 13-methyl-3-oxo-tetra-decanoyl-ACP  (cytosol)

204. 13-methyl-3-oxo-tetra-decanoyl-ACP:NADP+ oxidoreductase (rxn05401_c), EC 1.1.1.0
   NADPH + H+ + 13-methyl-3-oxo-tetra-decanoyl-ACP → NADP + 13-methyl-3-hydroxy-tetra-decanoyl-ACP  (cytosol)

205. 13-methyl-3-hydroxy-tetra-decanoyl-ACP hydro-lyase (rxn05402_c), EC 4.2.1.0
   13-methyl-3-hydroxy-tetra-decanoyl-ACP → H2O + 13-methyl-trans-tetra-dec-2-enoyl-ACP  (cytosol)

206. 13-methyl-trans-tetra-dec-2-enoyl-ACP:NADP+ oxidoreductase (A-specific) (rxn05403_c), EC 1.3.1.0
   NADPH + H+ + 13-methyl-trans-tetra-dec-2-enoyl-ACP → NADP + 13-methyl-tetra-decanoyl-ACP  (cytosol)

207. 13-methyl-tetra-decanoyl-ACP:malonyl-[acyl-carrier-protein] C-acyltransferase (decarboxylating) (rxn05404_c), EC 2.3.1.0
   Malonyl-acyl-carrierprotein- + 13-methyl-tetra-decanoyl-ACP → CO2 + ACP + 15-methyl-3-oxo-hexa-decanoyl-ACP  (cytosol)

208. 15-methyl-3-oxo-hexa-decanoyl-ACP:NADP+ oxidoreductase (rxn05405_c), EC 1.1.1.0
   NADPH + H+ + 15-methyl-3-oxo-hexa-decanoyl-ACP → NADP + 15-methyl-3-hydroxy-hexa-decanoyl-ACP  (cytosol)

209. 15-methyl-3-hydroxy-hexa-decanoyl-ACP hydro-lyase (rxn05406_c), EC 4.2.1.0
   15-methyl-3-hydroxy-hexa-decanoyl-ACP → H2O + 15-methyl-trans-hexa-dec-2-enoyl-ACP  (cytosol)

210. 15-methyl-trans-hexa-dec-2-enoyl-ACP:NAD+ oxidoreductase (A-specific) (rxn05444_c), EC 1.3.1.0
   NADH + H+ + 15-methyl-trans-hexa-dec-2-enoyl-ACP → NAD + 15-methyl-hexa-decanoyl-ACP  (cytosol)

211. 15-methyl-hexa-decanoyl-ACP:[acyl-carrier-protein] transferase (rxn05454_c), EC 2.3.1.0
   CoA + 2 H+ + 15-methyl-hexa-decanoyl-ACP → fa11coa + ACP  (cytosol)

212. 8-methyl-3-oxo-decanoyl-ACP:NADP+ oxidoreductase (rxn05368_c), EC 1.1.1.0
   NADPH + H+ + 8-methyl-3-oxo-decanoyl-ACP → NADP + 8-methyl-3-hydroxy-decanoyl-ACP  (cytosol)

213. 8-methyl-3-hydroxy-decanoyl-ACP hydro-lyase (rxn05369_c), EC 4.2.1.0
   8-methyl-3-hydroxy-decanoyl-ACP → H2O + 8-methyl-trans-dec-2-enoyl-ACP  (cytosol)

214. 8-methyl-trans-dec-2-enoyl-ACP:NADP+ oxidoreductase (A-specific) (rxn05370_c), EC 1.3.1.0
   NADPH + H+ + 8-methyl-trans-dec-2-enoyl-ACP → NADP + 8-methyl-decanoyl-ACP  (cytosol)

215. 8-methyl-decanoyl-ACP:malonyl-[acyl-carrier-protein] C-acyltransferase (decarboxylating) (rxn05371_c), EC 2.3.1.0
   Malonyl-acyl-carrierprotein- + 8-methyl-decanoyl-ACP → CO2 + ACP + 10-methyl-3-oxo-dodecanoyl-ACP  (cytosol)

216. 10-methyl-3-oxo-dodecanoyl-ACP:NADP+ oxidoreductase (rxn05372_c), EC 1.1.1.0
   NADPH + H+ + 10-methyl-3-oxo-dodecanoyl-ACP → NADP + 10-methyl-3-hydroxy-dodecanoyl-ACP  (cytosol)

217. 10-methyl-3-hydroxy-dodecanoyl-ACP hydro-lyase (rxn05373_c), EC 4.2.1.0
   10-methyl-3-hydroxy-dodecanoyl-ACP → H2O + 10-methyl-trans-dodec-2-enoyl-ACP  (cytosol)

218. 10-methyl-trans-dodec-2-enoyl-ACP:NADP+ oxidoreductase (A-specific) (rxn05374_c), EC 1.3.1.0
   NADPH + H+ + 10-methyl-trans-dodec-2-enoyl-ACP → NADP + 10-methyl-dodecanoyl-ACP  (cytosol)

219. 10-methyl-dodecanoyl-ACP:malonyl-[acyl-carrier-protein] C-acyltransferase (decarboxylating) (rxn05375_c), EC 2.3.1.0
   Malonyl-acyl-carrierprotein- + 10-methyl-dodecanoyl-ACP → CO2 + ACP + 12-methyl-3-oxo-tetra-decanoyl-ACP  (cytosol)

220. 12-methyl-3-oxo-tetra-decanoyl-ACP:NADP+ oxidoreductase (rxn05376_c), EC 1.1.1.0
   NADPH + H+ + 12-methyl-3-oxo-tetra-decanoyl-ACP → NADP + 12-methyl-3-hydroxy-tetra-decanoyl-ACP  (cytosol)

221. 12-methyl-3-hydroxy-tetra-decanoyl-ACP hydro-lyase (rxn05377_c), EC 4.2.1.0
   12-methyl-3-hydroxy-tetra-decanoyl-ACP → H2O + 12-methyl-trans-tetra-dec-2-enoyl-ACP  (cytosol)

222. 12-methyl-trans-tetra-dec-2-enoyl-ACP:NADP+ oxidoreductase (A-specific) (rxn05378_c), EC 1.3.1.0
   NADPH + H+ + 12-methyl-trans-tetra-dec-2-enoyl-ACP → NADP + 12-methyl-tetra-decanoyl-ACP  (cytosol)

223. 12-methyl-tetra-decanoyl-ACP:malonyl-[acyl-carrier-protein] C-acyltransferase (decarboxylating) (rxn05379_c), EC 2.3.1.0
   Malonyl-acyl-carrierprotein- + 12-methyl-tetra-decanoyl-ACP → CO2 + ACP + 14-methyl-3-oxo-hexa-decanoyl-ACP  (cytosol)

224. 14-methyl-3-oxo-hexa-decanoyl-ACP:NADP+ oxidoreductase (rxn05380_c), EC 1.1.1.0
   NADPH + H+ + 14-methyl-3-oxo-hexa-decanoyl-ACP → NADP + 14-methyl-3-hydroxy-hexa-decanoyl-ACP  (cytosol)

225. 14-methyl-3-hydroxy-hexa-decanoyl-ACP hydro-lyase (rxn05381_c), EC 4.2.1.0
   14-methyl-3-hydroxy-hexa-decanoyl-ACP → H2O + 14-methyl-trans-hexa-dec-2-enoyl-ACP  (cytosol)

226. 14-methyl-trans-hexa-dec-2-enoyl-ACP:NADP+ oxidoreductase (A-specific) (rxn05382_c), EC 1.3.1.0
   NADPH + H+ + 14-methyl-trans-hexa-dec-2-enoyl-ACP → NADP + 14-methyl-hexa-decanoyl-ACP  (cytosol)

227. 14-methyl-hexa-decanoyl-ACP:[acyl-carrier-protein] transferase (rxn05452_c), EC 2.3.1.0
   CoA + 2 H+ + 14-methyl-hexa-decanoyl-ACP → fa12coa + ACP  (cytosol)

228. 4-methyl-hexanoyl-ACP:malonyl-[acyl-carrier-protein] C-acyltransferase (decarboxylating) (rxn05363_c), EC 2.3.1.0
   Malonyl-acyl-carrierprotein- + 4-methyl-hexanoyl-ACP → CO2 + ACP + 6-methyl-3-oxo-octanoyl-ACP  (cytosol)

229. 6-methyl-3-oxo-octanoyl-ACP:NADP+ oxidoreductase (rxn05364_c), EC 1.1.1.0
   NADPH + H+ + 6-methyl-3-oxo-octanoyl-ACP → NADP + 6-methyl-3-hydroxy-octanoyl-ACP  (cytosol)

230. 6-methyl-3-hydroxy-octanoyl-ACP hydro-lyase (rxn05365_c), EC 4.2.1.0
   6-methyl-3-hydroxy-octanoyl-ACP → H2O + 6-methyl-trans-oct-2-enoyl-ACP  (cytosol)

231. 6-methyl-trans-oct-2-enoyl-ACP:NADP+ oxidoreductase (A-specific) (rxn05366_c), EC 1.3.1.0
   NADPH + H+ + 6-methyl-trans-oct-2-enoyl-ACP → NADP + 6-methyl-octanoyl-ACP  (cytosol)

232. 4-methyl-3-oxo-hexanoyl-ACP:NADP+ oxidoreductase (rxn05360_c), EC 1.1.1.0
   NADPH + H+ + 4-methyl-3-oxo-hexanoyl-ACP → NADP + 4-methyl-3-hydroxy-hexanoyl-ACP  (cytosol)

233. 4-methyl-3-hydroxy-hexanoyl-ACP hydro-lyase (rxn05361_c), EC 4.2.1.0
   4-methyl-3-hydroxy-hexanoyl-ACP → H2O + 4-methyl-trans-hex-2-enoyl-ACP  (cytosol)

234. 4-methyl-trans-hex-2-enoyl-ACP:NADP+ oxidoreductase (A-specific) (rxn05362_c), EC 1.3.1.0
   NADPH + H+ + 4-methyl-trans-hex-2-enoyl-ACP → NADP + 4-methyl-hexanoyl-ACP  (cytosol)

235. S-adenosylmethione:2-demthylmenaquinone methyltransferase (menaquinone 7) (rxn13661_c)
   S-Adenosyl-homocysteine + H+ + Menaquinone 7 → S-Adenosyl-L-methionine + 2dmmq7  (cytosol)

236. 1,4-dihydroxy-2-naphthoate octaprenyltransferase (rxn05267_c)
   NADH + CO2 + PPi + H+ + 2dmmq7 → NAD + 1-4-Dihydroxy-2-naphthoate + all-trans-Heptaprenyl diphosphate  (cytosol)